Purine synthesis in Lactobacillus paracasei subsp paracasei ATCC 25302
Subsystem of AGORA2 Lactobacillus paracasei subsp paracasei ATCC 25302, a genome-scale metabolic model of Lactobacillus paracasei subsp paracasei ATCC 25302, version 2.01. It holds 11 reactions and 12 genes.
Reactions are grouped by the subsystem they have in other AGORA2 strains.

1. adenylsuccinate lyase (ADSL1r), EC 4.3.2.2
   N6-(1,2-Dicarboxyethyl)-AMP <=> AMP + Fumarate  (cytoplasm)
   Genes: 525337.3.peg.338

2. adenylosuccinate lyase (ADSL2r), EC 4.3.2.2
   (S)-2-[5-Amino-1-(5-phospho-D-ribosyl)imidazole-4-carboxamido]succinate <=> 5-Amino-1-(5-Phospho-D-ribosyl)imidazole-4-carboxamide + Fumarate  (cytoplasm)
   Genes: 525337.3.peg.338

3. Phosphoribosylaminoimidazolecarboxamide Formyltransferase (AICART), EC 2.1.2.3
   10-Formyltetrahydrofolate + 5-Amino-1-(5-Phospho-D-ribosyl)imidazole-4-carboxamide <=> 5-Formamido-1-(5-phospho-D-ribosyl)imidazole-4-carboxamide + 5,6,7,8-Tetrahydrofolate  (cytoplasm)
   Genes: 525337.3.746_12.peg

4. IMP Cyclohydrolase (IMPC), EC 2.1.2.3, 3.5.4.10
   Water + IMP <=> 5-Formamido-1-(5-phospho-D-ribosyl)imidazole-4-carboxamide  (cytoplasm)
   Genes: 525337.3.746_12.peg

5. Glutamine Phosphoribosyldiphosphate Amidotransferase (GLUPRT), EC 2.4.2.14
   L-glutamine + Water + 5-Phospho-alpha-D-ribose 1-diphosphate => L-glutamate + Diphosphate + 5-Phospho-beta-D-ribosylamine  (cytoplasm)
   Genes: 525337.3.743.peg

6. phosphoribosylglycinamide synthetase (PRAGS), EC 6.3.4.13
   ATP + Glycine + 5-Phospho-beta-D-ribosylamine => ADP + N1-(5-Phospho-D-ribosyl)glycinamide + proton + hydrogenphosphate  (cytoplasm)
   Genes: 525337.3.747.peg

7. phosphoribosylglycinamide formyltransferase, irreversible (GARFTi), EC 2.1.2.2
   10-Formyltetrahydrofolate + N1-(5-Phospho-D-ribosyl)glycinamide => N2-Formyl-N1-(5-phospho-D-ribosyl)glycinamide + proton + 5,6,7,8-Tetrahydrofolate  (cytoplasm)
   Genes: 525337.3.745_3.peg

8. Phosphoribosylformylglycinamidine Synthase (PRFGS), EC 6.3.5.3
   ATP + N2-Formyl-N1-(5-phospho-D-ribosyl)glycinamide + L-glutamine + Water => ADP + 2-(Formamido)-N1-(5-phospho-D-ribosyl)acetamidine + L-glutamate + proton + hydrogenphosphate  (cytoplasm)
   Genes: 525337.3.740_7.peg or 525337.3.741_6.peg or 525337.3.742_5.peg

9. phosphoribosylaminoimidazole synthase (PRAIS), EC 6.3.3.1
   ATP + 2-(Formamido)-N1-(5-phospho-D-ribosyl)acetamidine => ADP + 5-amino-1-(5-phospho-D-ribosyl)imidazole + 2 proton + hydrogenphosphate  (cytoplasm)
   Genes: 525337.3.744_8.peg

10. Phosphoribosylaminoimidazole carboxylase (AIRC4), EC 4.1.1.21
   5-amino-1-(5-phospho-D-ribosyl)imidazole + ATP + Bicarbonate => 5-amino-1-(5-phospho-D-ribosyl)imidazole-4-carboxylate + ADP + proton + hydrogenphosphate  (cytoplasm)
   Genes: 525337.3.339_15.peg or 525337.3.738_15.peg

11. phosphoribosylaminoimidazolesuccinocarboxamide synthase (PRASCSi), EC 6.3.2.6
   5-amino-1-(5-phospho-D-ribosyl)imidazole-4-carboxylate + L-aspartate + ATP => (S)-2-[5-Amino-1-(5-phospho-D-ribosyl)imidazole-4-carboxamido]succinate + ADP + proton + hydrogenphosphate  (cytoplasm)
   Genes: 525337.3.739_10.peg